Pathway: Sulfur cycle - Candidatus Xianfuyuplasma coldseepsis
KEGG pathway xcl01320
Organism: Candidatus Xianfuyuplasma coldseepsis (Prokaryotes > Bacteria > Mycoplasmatota > Xianfuyuplasma)
Projected from a reference pathway through KEGG orthologs, so not all of it need apply to this organism.
Class: Pathway map

Reactions:
* Hydrogen sulfide => L-Cysteine. O-Acetyl-L-serine + Hydrogen sulfide <=> L-Cysteine + Acetate (R00897, EC 2.5.1.47). Catalysed by cysteine synthase: G4Z02_01065, cysK (G4Z02_04265).

Modules complete in this genome:
* Cysteine biosynthesis, serine => cysteine (M00021)
